Drug metabolism - cytochrome P450 in an organism or community that the file does not name
Subsystem of 1496.3138.PATRIC.KEGGprot.bhi (csbl/cdifficile_diet_interactions), a genome-scale metabolic model of an organism or community that the file does not name. It holds 3 reactions and 2 genes.
The model file names no subsystems; reactions are grouped by the subsystem or pathway that their identifiers have in BiGG, VMH, KEGG or MetaCyc, so a group may be only a fragment of its pathway.
Identifiers like pfu:PF0075 are KEGG genes, often of other species, which seem to stand in for this genome's matching genes.

reaction | equation | compartment | EC | gene rule | PMID
2-phenyl-1,3-propanediol monocarbamate:NAD+ oxidoreductase | 2-Phenyl-1,3-propanediol monocarbamate + NAD <=> 3-Carbamoyl-2-phenylpropionaldehyde + NADH + H+ | cytosol | 1.1.1.1 | pfu:PF0075 or toc:Toce_0214 | -
4-hydroxy-5-phenyltetrahydro-1,3-oxazin-2-one:NAD+ oxidoreductase | 4-Hydroxy-5-phenyltetrahydro-1,3-oxazin-2-one + NAD => 5-Phenyl-1,3-oxazinane-2,4-dione + NADH + H+ | cytosol | 1.1.1.1 | pfu:PF0075 or toc:Toce_0214 | -
alcophosphamide:NAD+ oxidoreductase | Aldophosphamide + NADH + H+ <=> Alcophosphamide + NAD | cytosol | 1.1.1.1 | pfu:PF0075 or toc:Toce_0214 | -

Genes: pfu:PF0075, toc:Toce_0214